GFM_TBhypometabat3219_SEED_model (celawson87/reverseEcology): Fatty acid elongation
Organism: an organism or community that the file does not name
18 reactions and 4 genes.
The model file names no subsystems; reactions are grouped by the subsystem or pathway that their identifiers have in BiGG, VMH, KEGG or MetaCyc, so a group may be only a fragment of its pathway.

1. (S)-3-Hydroxytetradecanoyl-CoA hydro-lyase (rxn03241_c0), EC 4.2.1.74
   (S)-3-Hydroxytetradecanoyl-CoA <=> H2O + (2E)-Tetradecenoyl-CoA  (cytosol_0)
   Genes: kb|g.234901.CDS.589

2. Lauroyl-CoA:acetyl-CoA C-acyltransferase (rxn06510_c0), EC 2.3.1.16
   Lauroyl-CoA + Acetyl-CoA <=> CoA + 3-Oxotetradecanoyl-CoA  (cytosol_0)
   Genes: kb|g.234901.CDS.327 or kb|g.234901.CDS.270

3. (S)-3-Hydroxytetradecanoyl-CoA:NAD+ oxidoreductase (rxn06777_c0), EC 1.1.1.35
   NAD + (S)-3-Hydroxytetradecanoyl-CoA <=> H+ + NADH + 3-Oxotetradecanoyl-CoA  (cytosol_0)
   Genes: unknown gene and kb|g.234901.CDS.27

4. (S)-Hydroxydecanoyl-CoA:NAD+ oxidoreductase (rxn03244_c0), EC 1.1.1.35
   (S)-Hydroxydecanoyl-CoA + NAD <=> H+ + NADH + 3-Oxodecanoyl-CoA  (cytosol_0)
   Genes: unknown gene and kb|g.234901.CDS.27

5. Octanoyl-CoA:acetyl-CoA C-acyltransferase (rxn02680_c0), EC 2.3.1.16
   Octanoyl-CoA + Acetyl-CoA <=> 3-Oxodecanoyl-CoA + CoA  (cytosol_0)
   Genes: kb|g.234901.CDS.327 or kb|g.234901.CDS.270

6. (S)-Hydroxydecanoyl-CoA hydro-lyase (rxn03245_c0), EC 4.2.1.74
   (S)-Hydroxydecanoyl-CoA <=> H2O + (2E)-Decenoyl-CoA  (cytosol_0)
   Genes: kb|g.234901.CDS.589

7. (S)-3-Hydroxydodecanoyl-CoA hydro-lyase (rxn02911_c0), EC 4.2.1.74
   (S)-3-Hydroxydodecanoyl-CoA <=> (2E)-Dodecenoyl-CoA + H2O  (cytosol_0)
   Genes: kb|g.234901.CDS.589

8. Hexanoyl-CoA:acetyl-CoA C-acyltransferase (rxn03248_c0), EC 2.3.1.16
   Hexanoyl-CoA + Acetyl-CoA <=> 3-Oxooctanoyl-CoA + CoA  (cytosol_0)
   Genes: kb|g.234901.CDS.327 or kb|g.234901.CDS.270

9. (S)-Hydroxyoctanoyl-CoA:NAD+ oxidoreductase (rxn03246_c0), EC 1.1.1.35
   (S)-Hydroxyoctanoyl-CoA + NAD <=> H+ + NADH + 3-Oxooctanoyl-CoA  (cytosol_0)
   Genes: unknown gene and kb|g.234901.CDS.27

10. (S)-3-Hydroxyhexadecanoyl-CoA:NAD+ oxidoreductase (rxn03239_c0), EC 1.1.1.35
   NAD + (S)-3-Hydroxyhexadecanoyl-CoA <=> H+ + 3-Oxopalmitoyl-CoA + NADH  (cytosol_0)
   Genes: unknown gene and kb|g.234901.CDS.27

11. myristoyl-CoA:acetylCoA C-myristoyltransferase (rxn02804_c0), EC 2.3.1.16
   Myristoyl-CoA + Acetyl-CoA <=> 3-Oxopalmitoyl-CoA + CoA  (cytosol_0)
   Genes: kb|g.234901.CDS.327 or kb|g.234901.CDS.270

12. (S)-3-Hydroxydodecanoyl-CoA:NAD+ oxidoreductase (rxn03242_c0), EC 1.1.1.35
   (S)-3-Hydroxydodecanoyl-CoA + NAD <=> H+ + NADH + 3-Oxododecanoyl-CoA  (cytosol_0)
   Genes: unknown gene and kb|g.234901.CDS.27

13. Decanoyl-CoA:acetyl-CoA C-acyltransferase (rxn03243_c0), EC 2.3.1.16
   Decanoyl-CoA + Acetyl-CoA <=> 3-Oxododecanoyl-CoA + CoA  (cytosol_0)
   Genes: kb|g.234901.CDS.327 or kb|g.234901.CDS.270

14. (S)-Hydroxyhexanoyl-CoA hydro-lyase (rxn03250_c0), EC 4.2.1.74
   (S)-Hydroxyhexanoyl-CoA <=> H2O + (2E)-Hexenoyl-CoA  (cytosol_0)
   Genes: kb|g.234901.CDS.589

15. Acetyl-CoA:acetyl-CoA C-acetyltransferase (rxn00874_c0), EC 2.3.1.16
   Butyryl-CoA + Acetyl-CoA <=> CoA + 3-Oxohexanoyl-CoA  (cytosol_0)
   Genes: (kb|g.234901.CDS.327 or kb|g.234901.CDS.270) or (kb|g.234901.CDS.327 or kb|g.234901.CDS.270)

16. (S)-Hydroxyhexanoyl-CoA:NAD+ oxidoreductase (rxn03249_c0), EC 1.1.1.35
   NAD + (S)-Hydroxyhexanoyl-CoA <=> H+ + NADH + 3-Oxohexanoyl-CoA  (cytosol_0)
   Genes: unknown gene and kb|g.234901.CDS.27

17. (S)-3-Hydroxyhexadecanoyl-CoA hydro-lyase (rxn03240_c0), EC 4.2.1.74
   (S)-3-Hydroxyhexadecanoyl-CoA <=> (2E)-Hexadecenoyl-CoA + H2O  (cytosol_0)
   Genes: kb|g.234901.CDS.589

18. (S)-Hydroxyoctanoyl-CoA hydro-lyase (rxn03247_c0), EC 4.2.1.74
   (S)-Hydroxyoctanoyl-CoA <=> H2O + (2E)-Octenoyl-CoA  (cytosol_0)
   Genes: kb|g.234901.CDS.589